# Purine metabolism - Chlamydia trachomatis IU888
KEGG pathway ctra00230
Organism: Chlamydia trachomatis IU888 (Prokaryotes > Bacteria > Chlamydiota > Chlamydia)
Genes are placed on KEGG's reference pathway by orthology. The organism may not use every step.
Class: Metabolism > Nucleotide metabolism

## Deoxyribonucleotide biosynthesis, ADP/GDP/CDP/UDP => dATP/dGTP/dCTP/dUTP (module M00053, complete in this genome)
1. ADP => dADP. dADP + Thioredoxin disulfide + H2O <=> Thioredoxin + ADP (R02017, EC 1.17.4.1). Catalysed by ribonucleoside-diphosphate reductase alpha chain: nrdA (BN442_8401); ribonucleoside-diphosphate reductase beta chain: nrdB (BN442_8411).
2. dADP <=> dATP. ATP + dADP <=> ADP + dATP (R01137, EC 2.7.4.6). Catalysed by nucleoside-diphosphate kinase: ndk (BN442_5081).
3. New starting compound: GDP => dGDP. dGDP + Thioredoxin disulfide + H2O <=> GDP + Thioredoxin (R02019, EC 1.17.4.1). Catalysed by ribonucleoside-diphosphate reductase alpha chain: nrdA; ribonucleoside-diphosphate reductase beta chain: nrdB.
4. dGDP <=> dGTP. ATP + dGDP <=> ADP + dGTP (R01857, EC 2.7.4.6). Catalysed by nucleoside-diphosphate kinase: ndk.
5. New starting compound: CDP => dCDP. dCDP + Thioredoxin disulfide + H2O <=> Thioredoxin + CDP (R02024, EC 1.17.4.1). Catalysed by ribonucleoside-diphosphate reductase alpha chain: nrdA; ribonucleoside-diphosphate reductase beta chain: nrdB.
6. dCDP => dCTP. ATP + dCDP <=> ADP + dCTP (R02326, EC 2.7.4.6). Catalysed by nucleoside-diphosphate kinase: ndk.
7. New starting compound: UDP => dUDP. dUDP + Thioredoxin disulfide + H2O <=> Thioredoxin + UDP (R02018, EC 1.17.4.1). Catalysed by ribonucleoside-diphosphate reductase alpha chain: nrdA; ribonucleoside-diphosphate reductase beta chain: nrdB.
8. dUDP => dUTP. ATP + dUDP <=> ADP + dUTP (R02331, EC 2.7.4.6). Catalysed by nucleoside-diphosphate kinase: ndk.

## Adenine ribonucleotide degradation, AMP => Urate (module M00958, partly present)
1. AMP => IMP. Reaction R00181. No gene is listed for this step.
2. IMP => Inosine. IMP + H2O <=> Inosine + Orthophosphate (R01126, EC 3.1.3.5). Catalysed by 5'/3'-nucleotidase: surE (BN442_2171).
3. From the substrate of step 1: AMP => Adenosine. AMP + H2O <=> Adenosine + Orthophosphate (R00183, EC 3.1.3.5). Catalysed by 5'/3'-nucleotidase: surE.
4. Adenosine => Inosine. Adenosine + H2O <=> Inosine + Ammonia (R01560, EC 3.5.4.4). Catalysed by purine-nucleoside/S-methyl-5'-thioadenosine phosphorylase / adenosine deaminase: BN442_0571.
5. Inosine <=> Hypoxanthine. Inosine + Orthophosphate <=> Hypoxanthine + alpha-D-Ribose 1-phosphate (R01863, EC 2.4.2.1). Catalysed by purine-nucleoside/S-methyl-5'-thioadenosine phosphorylase / adenosine deaminase: BN442_0571.
6. Hypoxanthine => Xanthine. Reaction R01768 or R01769. No gene is listed for this step.
7. Xanthine => Urate. Reaction R02103 or R02107. No gene is listed for this step.

## Adenine ribonucleotide biosynthesis, IMP => ADP,ATP (module M00049, partly present)
1. IMP => N6-(1,2-Dicarboxyethyl)-AMP. Reaction R01135. No gene is listed for this step.
2. N6-(1,2-Dicarboxyethyl)-AMP => AMP. Reaction R01083. No gene is listed for this step.
3. AMP <=> ADP. ATP + AMP <=> 2 ADP (R00127, EC 2.7.4.3). Catalysed by adenylate kinase: adk (BN442_1291).
4. ADP <=> ATP. ATP + NDP <=> ADP + Nucleoside triphosphate (R00331, EC 2.7.4.6). Catalysed by nucleoside-diphosphate kinase: ndk.

## Guanine ribonucleotide biosynthesis, IMP => GDP,GTP (module M00050, partly present)
1. IMP => Xanthosine 5'-phosphate. Reaction R01130. No gene is listed for this step.
2. Xanthosine 5'-phosphate => GMP. Reaction R01230 or R01231. No gene is listed for this step.
3. GMP <=> GDP. ATP + GMP <=> ADP + GDP (R00332, EC 2.7.4.8). Catalysed by guanylate kinase: gmk (BN442_0301).
4. GDP <=> GTP. ATP + GDP <=> ADP + GTP (R00330, EC 2.7.4.6). Catalysed by nucleoside-diphosphate kinase: ndk.

## Guanine ribonucleotide degradation, GMP => Urate (module M00959, partly present)
1. GMP => Guanosine. GMP + H2O <=> Guanosine + Orthophosphate (R01227, EC 3.1.3.5). Catalysed by 5'/3'-nucleotidase: surE.
2. Guanosine <=> Guanine. Guanosine + Orthophosphate <=> Guanine + alpha-D-Ribose 1-phosphate (R02147, EC 2.4.2.1). Catalysed by purine-nucleoside/S-methyl-5'-thioadenosine phosphorylase / adenosine deaminase: BN442_0571.
3. Guanine => Xanthine. Reaction R01676. No gene is listed for this step.
4. Xanthine => Urate. Reaction R02103 or R02107. No gene is listed for this step.

## Further reactions
- AMP => Adenine. AMP + H2O <=> Adenine + D-Ribose 5-phosphate (R00182, EC 3.2.2.4). Catalysed by AMP nucleosidase: amn (BN442_7611).
- dAMP <=> dADP. ATP + dAMP <=> ADP + dADP (R01547, EC 2.7.4.3). Catalysed by adenylate kinase: adk.
- dAMP <=> Deoxyadenosine. dAMP + H2O <=> Deoxyadenosine + Orthophosphate (R02088, EC 3.1.3.5). Catalysed by 5'/3'-nucleotidase: surE.
- Adenosine <=> Adenine. Adenosine + Orthophosphate <=> Adenine + alpha-D-Ribose 1-phosphate (R01561, EC 2.4.2.1). Catalysed by purine-nucleoside/S-methyl-5'-thioadenosine phosphorylase / adenosine deaminase: BN442_0571.
- Xanthosine 5'-phosphate => Xanthosine. Xanthosine 5'-phosphate + H2O <=> Xanthosine + Orthophosphate (R02719, EC 3.1.3.5). Catalysed by 5'/3'-nucleotidase: surE.
- dGTP => dGMP. dGTP + H2O <=> dGMP + Diphosphate (R01855, EC 3.6.1.-). Catalysed by XTP/dITP diphosphohydrolase: BN442_6141.
- dGMP <=> Deoxyguanosine. dGMP + H2O <=> Deoxyguanosine + Orthophosphate (R01968, EC 3.1.3.5). Catalysed by 5'/3'-nucleotidase: surE.
- dGMP <=> dGDP. ATP + dGMP <=> ADP + dGDP (R02090, EC 2.7.4.8). Catalysed by guanylate kinase: gmk.
- dZMP => dZDP. dZMP + ATP <=> dZDP + ADP (R12852, EC 2.7.4.8). Catalysed by guanylate kinase: gmk.
- dZDP => dZTP. dZDP + ATP <=> dZTP + ADP (R12853, EC 2.7.4.6). Catalysed by nucleoside-diphosphate kinase: ndk.
- IDP <=> ITP. ATP + IDP <=> ADP + ITP (R00722, EC 2.7.4.6). Catalysed by nucleoside-diphosphate kinase: ndk.
- ITP => IMP. ITP + H2O <=> IMP + Diphosphate (R00720, EC 3.6.1.66). Catalysed by XTP/dITP diphosphohydrolase: BN442_6141.
- XTP => Xanthosine 5'-phosphate. XTP + H2O <=> Xanthosine 5'-phosphate + Diphosphate (R02720, EC 3.6.1.66). Catalysed by XTP/dITP diphosphohydrolase: BN442_6141.
- dIDP <=> dITP. ATP + dIDP <=> ADP + dITP (R03530, EC 2.7.4.6). Catalysed by nucleoside-diphosphate kinase: ndk.
- dITP => 2'-Deoxyinosine 5'-phosphate. dITP + H2O <=> 2'-Deoxyinosine 5'-phosphate + Diphosphate (R03531, EC 3.6.1.66). Catalysed by XTP/dITP diphosphohydrolase: BN442_6141.
- 3'-AMP => Adenosine. 3'-AMP + H2O <=> Adenosine + Orthophosphate (R01562, EC 3.1.3.6). Catalysed by 5'/3'-nucleotidase: surE.
- Guanosine 3'-phosphate => Guanosine. Guanosine 3'-phosphate + H2O <=> Guanosine + Orthophosphate (R02148, EC 3.1.3.6). Catalysed by 5'/3'-nucleotidase: surE.

## Modules complete in this genome
- Deoxyribonucleotide biosynthesis, ADP/GDP/CDP/UDP => dATP/dGTP/dCTP/dUTP (M00053)
